Metabolic pathways - Escherichia coli O44:H18 042 (EAEC) (part 2 of 10)
KEGG pathway elo01100
Organism: Escherichia coli O44:H18 042 (EAEC) (Prokaryotes > Bacteria > Enterobacteria > Escherichia)
The steps and any description are KEGG's general ones. This genome's genes are matched to them by orthology.

[De novo purine biosynthesis, PRPP + glutamine => IMP (module M00048, complete in this genome)]
8. 1-(5-Phospho-D-ribosyl)-5-amino-4-imidazolecarboxylate <=> 1-(5'-Phosphoribosyl)-5-amino-4-(N-succinocarboxamide)-imidazole. ATP + 1-(5-Phospho-D-ribosyl)-5-amino-4-imidazolecarboxylate + L-Aspartate <=> ADP + Orthophosphate + 1-(5'-Phosphoribosyl)-5-amino-4-(N-succinocarboxamide)-imidazole (R04591, EC 6.3.2.6). Catalysed by phosphoribosylaminoimidazole-succinocarboxamide synthase: purC (EC042_2677).
9. 1-(5'-Phosphoribosyl)-5-amino-4-(N-succinocarboxamide)-imidazole <=> 1-(5'-Phosphoribosyl)-5-amino-4-imidazolecarboxamide. 1-(5'-Phosphoribosyl)-5-amino-4-(N-succinocarboxamide)-imidazole <=> Fumarate + 1-(5'-Phosphoribosyl)-5-amino-4-imidazolecarboxamide (R04559, EC 4.3.2.2). Catalysed by adenylosuccinate lyase: purB (EC042_1202).
10. 1-(5'-Phosphoribosyl)-5-amino-4-imidazolecarboxamide <=> 1-(5'-Phosphoribosyl)-5-formamido-4-imidazolecarboxamide. 10-Formyltetrahydrofolate + 1-(5'-Phosphoribosyl)-5-amino-4-imidazolecarboxamide <=> Tetrahydrofolate + 1-(5'-Phosphoribosyl)-5-formamido-4-imidazolecarboxamide (R04560, EC 2.1.2.3). Catalysed by phosphoribosylaminoimidazolecarboxamide formyltransferase / IMP cyclohydrolase: purH (EC042_4373).
11. 1-(5'-Phosphoribosyl)-5-formamido-4-imidazolecarboxamide <=> IMP. IMP + H2O <=> 1-(5'-Phosphoribosyl)-5-formamido-4-imidazolecarboxamide (R01127, EC 3.5.4.10). Catalysed by phosphoribosylaminoimidazolecarboxamide formyltransferase / IMP cyclohydrolase: purH.

[Pentose phosphate pathway (Pentose phosphate cycle) (module M00004, complete in this genome)]
1. beta-D-Glucose 6-phosphate <=> D-Glucono-1,5-lactone 6-phosphate. beta-D-Glucose 6-phosphate + NADP+ <=> D-Glucono-1,5-lactone 6-phosphate + NADPH + H+ (R02736, EC 1.1.1.363, 1.1.1.49). Catalysed by glucose-6-phosphate 1-dehydrogenase: zwf (EC042_2019). Alternatively: beta-D-Glucose 6-phosphate + NAD+ <=> D-Glucono-1,5-lactone 6-phosphate + NADH + H+ (R10907, EC 1.1.1.363). Catalysed by glucose-6-phosphate 1-dehydrogenase: zwf.
2. D-Glucono-1,5-lactone 6-phosphate <=> 6-Phospho-D-gluconate. D-Glucono-1,5-lactone 6-phosphate + H2O <=> 6-Phospho-D-gluconate (R02035, EC 3.1.1.31). Catalysed by 6-phosphogluconolactonase: pgl (EC042_0786).
3. 6-Phospho-D-gluconate <=> D-Ribulose 5-phosphate. 6-Phospho-D-gluconate + NADP+ <=> D-Ribulose 5-phosphate + CO2 + NADPH + H+ (R01528, EC 1.1.1.44). Catalysed by 6-phosphogluconate dehydrogenase: gnd (EC042_2272). Alternatively: 6-Phospho-D-gluconate + NAD+ <=> D-Ribulose 5-phosphate + CO2 + NADH + H+ (R10221, EC 1.1.1.343). Catalysed by 6-phosphogluconate dehydrogenase: gnd.
4. D-Ribulose 5-phosphate <=> D-Xylulose 5-phosphate (R01529, EC 5.1.3.1). Catalysed by ribulose-phosphate 3-epimerase: rpe (EC042_3647).
5. From the product of step 3: D-Ribulose 5-phosphate <=> D-Ribose 5-phosphate. D-Ribose 5-phosphate <=> D-Ribulose 5-phosphate (R01056, EC 5.3.1.6). Catalysed by ribose 5-phosphate isomerase A: rpiA (EC042_3124); ribose 5-phosphate isomerase B: EC042_4457.
6. D-Ribose 5-phosphate + D-Xylulose 5-phosphate <=> Sedoheptulose 7-phosphate + D-Glyceraldehyde 3-phosphate. Sedoheptulose 7-phosphate + D-Glyceraldehyde 3-phosphate <=> D-Ribose 5-phosphate + D-Xylulose 5-phosphate (R01641, EC 2.2.1.1). Catalysed by transketolase: tktB (EC042_2664), tktA (EC042_3144).
7. Sedoheptulose 7-phosphate + D-Glyceraldehyde 3-phosphate <=> D-Erythrose 4-phosphate + D-Fructose 6-phosphate (R08575, EC 2.2.1.2). Catalysed by transaldolase: talB (EC042_0009), talA (EC042_2663).
8. D-Erythrose 4-phosphate + D-Xylulose 5-phosphate <=> D-Fructose 6-phosphate + D-Glyceraldehyde 3-phosphate. D-Fructose 6-phosphate + D-Glyceraldehyde 3-phosphate <=> D-Erythrose 4-phosphate + D-Xylulose 5-phosphate (R01067, EC 2.2.1.1). Catalysed by transketolase: tktB, tktA.
9. D-Fructose 6-phosphate <=> alpha-D-Glucose 6-phosphate. alpha-D-Glucose 6-phosphate <=> D-Fructose 6-phosphate (R13199, EC 5.3.1.9). Catalysed by glucose-6-phosphate isomerase: pgi (EC042_4395).
10. alpha-D-Glucose 6-phosphate <=> beta-D-Glucose 6-phosphate (R02739, EC 5.1.3.15, 5.3.1.9). Catalysed by glucose-6-phosphate 1-epimerase: EC042_1946; glucose-6-phosphate isomerase: pgi.

[Valine/isoleucine biosynthesis, pyruvate => valine / 2-oxobutanoate => isoleucine (module M00019, complete in this genome)]
1. Pyruvate <=> (S)-2-Acetolactate. (S)-2-Acetolactate + CO2 <=> 2 Pyruvate (R00226, EC 2.2.1.6). Catalysed by acetolactate synthase I/II/III large subunit: ilvI (EC042_0079), ilvB (EC042_4026), ilvG (EC042_4146); acetolactate synthase I/III small subunit: ilvH (EC042_0080), ilvN (EC042_4025), EC042_4756A; acetolactate synthase II small subunit: ilvM (EC042_4147).
2. (S)-2-Acetolactate <=> 3-Hydroxy-3-methyl-2-oxobutanoic acid (R05071, EC 1.1.1.86). Catalysed by ketol-acid reductoisomerase: ilvC (EC042_4152).
3. 3-Hydroxy-3-methyl-2-oxobutanoic acid => (R)-2,3-Dihydroxy-3-methylbutanoate. (R)-2,3-Dihydroxy-3-methylbutanoate + NADP+ <=> 3-Hydroxy-3-methyl-2-oxobutanoic acid + NADPH + H+ (R04440, EC 1.1.1.86). Catalysed by ketol-acid reductoisomerase: ilvC.
Alternative to steps 2-3: (S)-2-Acetolactate => (R)-2,3-Dihydroxy-3-methylbutanoate. (R)-2,3-Dihydroxy-3-methylbutanoate + NADP+ <=> (S)-2-Acetolactate + NADPH + H+ (R04439, EC 1.1.1.86). Catalysed by ketol-acid reductoisomerase: ilvC.
4. (R)-2,3-Dihydroxy-3-methylbutanoate <=> 3-Methyl-2-oxobutanoic acid. (R)-2,3-Dihydroxy-3-methylbutanoate <=> 3-Methyl-2-oxobutanoic acid + H2O (R04441, EC 4.2.1.9). Catalysed by dihydroxy-acid dehydratase: ilvD (EC042_4149).
5. 3-Methyl-2-oxobutanoic acid <=> L-Valine. L-Valine + 2-Oxoglutarate <=> 3-Methyl-2-oxobutanoic acid + L-Glutamate (R01214, EC 2.6.1.42). Catalysed by branched-chain amino acid aminotransferase: ilvE (EC042_4148).
6. New starting compound: 2-Oxobutanoate <=> (S)-2-Aceto-2-hydroxybutanoate. Pyruvate + 2-Oxobutanoate <=> (S)-2-Aceto-2-hydroxybutanoate + CO2 (R08648, EC 2.2.1.6). Catalysed by acetolactate synthase I/II/III large subunit: ilvI, ilvB, ilvG; acetolactate synthase I/III small subunit: ilvH, ilvN, EC042_4756A; acetolactate synthase II small subunit: ilvM.
7. (S)-2-Aceto-2-hydroxybutanoate <=> (R)-3-Hydroxy-3-methyl-2-oxopentanoate (R05069, EC 1.1.1.86). Catalysed by ketol-acid reductoisomerase: ilvC.
8. (R)-3-Hydroxy-3-methyl-2-oxopentanoate => (R)-2,3-Dihydroxy-3-methylpentanoate. (R)-2,3-Dihydroxy-3-methylpentanoate + NADP+ <=> (R)-3-Hydroxy-3-methyl-2-oxopentanoate + NADPH + H+ (R05068, EC 1.1.1.86). Catalysed by ketol-acid reductoisomerase: ilvC.
9. (R)-2,3-Dihydroxy-3-methylpentanoate <=> (S)-3-Methyl-2-oxopentanoic acid. (R)-2,3-Dihydroxy-3-methylpentanoate <=> (S)-3-Methyl-2-oxopentanoic acid + H2O (R05070, EC 4.2.1.9). Catalysed by dihydroxy-acid dehydratase: ilvD.
10. (S)-3-Methyl-2-oxopentanoic acid <=> L-Isoleucine. L-Isoleucine + 2-Oxoglutarate <=> (S)-3-Methyl-2-oxopentanoic acid + L-Glutamate (R02199, EC 2.6.1.42). Catalysed by branched-chain amino acid aminotransferase: ilvE.

[Heme biosynthesis, plants and bacteria, glutamate => heme (module M00121, complete in this genome)]
1. L-Glutamate <=> L-Glutamyl-tRNA(Glu). tRNA(Glu) + L-Glutamate + ATP <=> L-Glutamyl-tRNA(Glu) + Diphosphate + AMP (R05578, EC 6.1.1.17). Catalysed by glutamyl-tRNA synthetase: gltX (EC042_2616).
2. L-Glutamyl-tRNA(Glu) <=> (S)-4-Amino-5-oxopentanoate. L-Glutamyl-tRNA(Glu) + NADPH + H+ <=> (S)-4-Amino-5-oxopentanoate + tRNA(Glu) + NADP+ (R04109, EC 1.2.1.70). Catalysed by glutamyl-tRNA reductase: hemA (EC042_1267).
3. (S)-4-Amino-5-oxopentanoate <=> 5-Aminolevulinate. 5-Aminolevulinate <=> (S)-4-Amino-5-oxopentanoate (R02272, EC 5.4.3.8). Catalysed by glutamate-1-semialdehyde 2,1-aminomutase: hemL (EC042_0154).
4. 5-Aminolevulinate <=> Porphobilinogen. 2 5-Aminolevulinate <=> Porphobilinogen + 2 H2O (R00036, EC 4.2.1.24). Catalysed by porphobilinogen synthase: hemB (EC042_0403).
5. Porphobilinogen <=> Hydroxymethylbilane. 4 Porphobilinogen + H2O <=> Hydroxymethylbilane + 4 Ammonia (R00084, EC 2.5.1.61). Catalysed by hydroxymethylbilane synthase: hemC (EC042_4180).
6. Hydroxymethylbilane <=> Uroporphyrinogen III. Hydroxymethylbilane <=> Uroporphyrinogen III + H2O (R03165, EC 4.2.1.75). Catalysed by uroporphyrinogen-III synthase: hemD (EC042_4179).
7. Uroporphyrinogen III <=> Coproporphyrinogen III. Uroporphyrinogen III <=> Coproporphyrinogen III + 4 CO2 (R03197, EC 4.1.1.37). Catalysed by uroporphyrinogen decarboxylase: hemE (EC042_4364).
8. Coproporphyrinogen III <=> Protoporphyrinogen IX. Coproporphyrinogen III + Oxygen <=> Protoporphyrinogen IX + 2 CO2 + 2 H2O (R03220, EC 1.3.3.3). Catalysed by coproporphyrinogen III oxidase: hemF (EC042_2644). Alternatively: Coproporphyrinogen III + 2 S-Adenosyl-L-methionine <=> Protoporphyrinogen IX + 2 CO2 + 2 L-Methionine + 2 5'-Deoxyadenosine (R06895, EC 1.3.98.3). Catalysed by oxygen-independent coproporphyrinogen III oxidase: hemN (EC042_4240).
9. Protoporphyrinogen IX <=> Protoporphyrin. Protoporphyrinogen IX + 3 Quinone <=> Protoporphyrin + 3 Hydroquinone (R09489, EC 1.3.5.3). Catalysed by menaquinone-dependent protoporphyrinogen oxidase: hemG (EC042_4228).
10. Protoporphyrin <=> Heme. Protoporphyrin + Fe2+ <=> Heme + 2 H+ (R00310, EC 4.98.1.1). Catalysed by protoporphyrin/coproporphyrin ferrochelatase: hemH (EC042_0513).

[Histidine biosynthesis, PRPP => histidine (module M00026, complete in this genome)]
1. 5-Phospho-alpha-D-ribose 1-diphosphate <=> 1-(5-Phospho-D-ribosyl)-ATP. 1-(5-Phospho-D-ribosyl)-ATP + Diphosphate <=> ATP + 5-Phospho-alpha-D-ribose 1-diphosphate (R01071, EC 2.4.2.17). Catalysed by ATP phosphoribosyltransferase: hisG (EC042_2262).
2. 1-(5-Phospho-D-ribosyl)-ATP <=> Phosphoribosyl-AMP. 1-(5-Phospho-D-ribosyl)-ATP + H2O <=> Phosphoribosyl-AMP + Diphosphate (R04035, EC 3.6.1.31). Catalysed by phosphoribosyl-AMP cyclohydrolase / phosphoribosyl-ATP pyrophosphohydrolase: hisI (EC042_2269).
3. Phosphoribosyl-AMP <=> 5-(5-Phospho-D-ribosylaminoformimino)-1-(5-phosphoribosyl)-imidazole-4-carboxamide. Phosphoribosyl-AMP + H2O <=> 5-(5-Phospho-D-ribosylaminoformimino)-1-(5-phosphoribosyl)-imidazole-4-carboxamide (R04037, EC 3.5.4.19). Catalysed by phosphoribosyl-AMP cyclohydrolase / phosphoribosyl-ATP pyrophosphohydrolase: hisI.
4. 5-(5-Phospho-D-ribosylaminoformimino)-1-(5-phosphoribosyl)-imidazole-4-carboxamide <=> N-(5'-Phospho-D-1'-ribulosylformimino)-5-amino-1-(5''-phospho-D-ribosyl)-4-imidazolecarboxamide (R04640, EC 5.3.1.16). Catalysed by phosphoribosylformimino-5-aminoimidazole carboxamide ribotide isomerase: hisA (EC042_2267).
5. N-(5'-Phospho-D-1'-ribulosylformimino)-5-amino-1-(5''-phospho-D-ribosyl)-4-imidazolecarboxamide <=> D-erythro-1-(Imidazol-4-yl)glycerol 3-phosphate. N-(5'-Phospho-D-1'-ribulosylformimino)-5-amino-1-(5''-phospho-D-ribosyl)-4-imidazolecarboxamide + L-Glutamine <=> D-erythro-1-(Imidazol-4-yl)glycerol 3-phosphate + 1-(5'-Phosphoribosyl)-5-amino-4-imidazolecarboxamide + L-Glutamate (R04558, EC 4.3.2.10). Catalysed by imidazole glycerol-phosphate synthase subunit HisF: hisF (EC042_2268); imidazole glycerol-phosphate synthase subunit HisH: hisH (EC042_2266).
6. D-erythro-1-(Imidazol-4-yl)glycerol 3-phosphate <=> 3-(Imidazol-4-yl)-2-oxopropyl phosphate. D-erythro-1-(Imidazol-4-yl)glycerol 3-phosphate <=> 3-(Imidazol-4-yl)-2-oxopropyl phosphate + H2O (R03457, EC 4.2.1.19). Catalysed by imidazoleglycerol-phosphate dehydratase / histidinol-phosphatase: hisB (EC042_2265).
7. 3-(Imidazol-4-yl)-2-oxopropyl phosphate <=> L-Histidinol phosphate. L-Histidinol phosphate + 2-Oxoglutarate <=> 3-(Imidazol-4-yl)-2-oxopropyl phosphate + L-Glutamate (R03243, EC 2.6.1.9). Catalysed by histidinol-phosphate aminotransferase: hisC (EC042_2264).
8. L-Histidinol phosphate <=> L-Histidinol. L-Histidinol phosphate + H2O <=> L-Histidinol + Orthophosphate (R03013, EC 3.1.3.15). Catalysed by imidazoleglycerol-phosphate dehydratase / histidinol-phosphatase: hisB.
9. L-Histidinol <=> L-Histidinal. L-Histidinol + NAD+ <=> L-Histidinal + NADH + H+ (R03012, EC 1.1.1.23). Catalysed by histidinol dehydrogenase: hisD (EC042_2263).
10. L-Histidinal <=> L-Histidine. L-Histidinal + H2O + NAD+ <=> L-Histidine + NADH + H+ (R01163, EC 1.1.1.23). Catalysed by histidinol dehydrogenase: hisD.

[KDO2-lipid A biosynthesis, Raetz pathway, LpxL-LpxM type (module M00060, complete in this genome)]
1. UDP-N-acetyl-alpha-D-glucosamine <=> UDP-3-O-(3-hydroxytetradecanoyl)-N-acetylglucosamine. (3R)-3-Hydroxytetradecanoyl-[acyl-carrier protein] + UDP-N-acetyl-alpha-D-glucosamine <=> Acyl-carrier protein + UDP-3-O-(3-hydroxytetradecanoyl)-N-acetylglucosamine (R04567, EC 2.3.1.129). Catalysed by UDP-N-acetylglucosamine acyltransferase: lpxA (EC042_0179).
2. UDP-3-O-(3-hydroxytetradecanoyl)-N-acetylglucosamine <=> UDP-3-O-(3-hydroxytetradecanoyl)-D-glucosamine. UDP-3-O-(3-hydroxytetradecanoyl)-N-acetylglucosamine + H2O <=> UDP-3-O-(3-hydroxytetradecanoyl)-D-glucosamine + Acetate (R04587, EC 3.5.1.108). Catalysed by UDP-3-O-[3-hydroxymyristoyl] N-acetylglucosamine deacetylase: lpxC (EC042_0097).
3. UDP-3-O-(3-hydroxytetradecanoyl)-D-glucosamine <=> UDP-2,3-bis(3-hydroxytetradecanoyl)glucosamine. UDP-3-O-(3-hydroxytetradecanoyl)-D-glucosamine + (3R)-3-Hydroxytetradecanoyl-[acyl-carrier protein] <=> UDP-2,3-bis(3-hydroxytetradecanoyl)glucosamine + Acyl-carrier protein (R04550, EC 2.3.1.191). Catalysed by UDP-3-O-[3-hydroxymyristoyl] glucosamine N-acyltransferase: lpxD (EC042_0177).
4. UDP-2,3-bis(3-hydroxytetradecanoyl)glucosamine <=> Lipid X. UDP-2,3-bis(3-hydroxytetradecanoyl)glucosamine + H2O <=> UMP + Lipid X (R04549, EC 3.6.1.54). Catalysed by UDP-2,3-diacylglucosamine hydrolase: lpxH (EC042_0567).
5. UDP-2,3-bis(3-hydroxytetradecanoyl)glucosamine + Lipid X <=> Lipid A disaccharide. UDP-2,3-bis(3-hydroxytetradecanoyl)glucosamine + Lipid X <=> UDP + Lipid A disaccharide (R04606, EC 2.4.1.182). Catalysed by lipid-A-disaccharide synthase: lpxB (EC042_0180).
6. Lipid A disaccharide <=> 2,3,2'3'-Tetrakis(3-hydroxytetradecanoyl)-D-glucosaminyl-1,6-beta-D-glucosamine 1,4'-bisphosphate. ATP + Lipid A disaccharide <=> ADP + 2,3,2'3'-Tetrakis(3-hydroxytetradecanoyl)-D-glucosaminyl-1,6-beta-D-glucosamine 1,4'-bisphosphate (R04657, EC 2.7.1.130). Catalysed by tetraacyldisaccharide 4'-kinase: lpxK (EC042_1005).
7. 2,3,2'3'-Tetrakis(3-hydroxytetradecanoyl)-D-glucosaminyl-1,6-beta-D-glucosamine 1,4'-bisphosphate <=> 3-Deoxy-D-manno-octulosonyl-lipid IV(A). 2,3,2'3'-Tetrakis(3-hydroxytetradecanoyl)-D-glucosaminyl-1,6-beta-D-glucosamine 1,4'-bisphosphate + CMP-3-deoxy-D-manno-octulosonate <=> 3-Deoxy-D-manno-octulosonyl-lipid IV(A) + CMP (R04658, EC 2.4.99.12). Catalysed by 3-deoxy-D-manno-octulosonic-acid transferase: kdtA (EC042_3940).
8. 3-Deoxy-D-manno-octulosonyl-lipid IV(A) <=> KDO2-lipid IVA. 3-Deoxy-D-manno-octulosonyl-lipid IV(A) + CMP-3-deoxy-D-manno-octulosonate <=> KDO2-lipid IVA + CMP (R05074, EC 2.4.99.13). Catalysed by 3-deoxy-D-manno-octulosonic-acid transferase: kdtA.
9. KDO2-lipid IVA <=> Lauroyl-KDO2-lipid IV(A). Dodecanoyl-[acyl-carrier protein] + KDO2-lipid IVA <=> Lauroyl-KDO2-lipid IV(A) + Acyl-carrier protein (R05146, EC 2.3.1.241). Catalysed by Kdo2-lipid IVA lauroyltransferase/acyltransferase: htrB (EC042_1122).
10. Lauroyl-KDO2-lipid IV(A) <=> KDO2-lipid A. Tetradecanoyl-[acp] + Lauroyl-KDO2-lipid IV(A) <=> KDO2-lipid A + Acyl-carrier protein (R05075, EC 2.3.1.243). Catalysed by lauroyl-Kdo2-lipid IVA myristoyltransferase: msbB (EC042_2022), msbB2 (EC042_4769).

[Glycolysis (Embden-Meyerhof pathway), glucose => pyruvate (module M00001, complete in this genome)]
1. alpha-D-Glucose <=> alpha-D-Glucose 6-phosphate. ATP + alpha-D-Glucose <=> ADP + alpha-D-Glucose 6-phosphate (R01786, EC 2.7.1.2). Catalysed by glucokinase: glk (EC042_2607).
2. alpha-D-Glucose 6-phosphate <=> D-Fructose 6-phosphate. Reaction R13199 (pgi), as in step 9 of module M00004.
3. D-Fructose 6-phosphate <=> D-Fructose 1,6-bisphosphate. ATP + D-Fructose 6-phosphate <=> ADP + D-Fructose 1,6-bisphosphate (R00756, EC 2.7.1.11). Catalysed by 6-phosphofructokinase 1: pfkA (EC042_4290); 6-phosphofructokinase 2: pfkB (EC042_1888).
4. D-Fructose 1,6-bisphosphate <=> Glycerone phosphate + D-Glyceraldehyde 3-phosphate (R01068, EC 4.1.2.13). Catalysed by fructose-bisphosphate aldolase, class II: fbaA (EC042_3134); fructose-bisphosphate aldolase, class I: fbaB (EC042_2329).
5. Glycerone phosphate <=> D-Glyceraldehyde 3-phosphate. D-Glyceraldehyde 3-phosphate <=> Glycerone phosphate (R01015, EC 5.3.1.1). Catalysed by triosephosphate isomerase (TIM): tpiA (EC042_4293).
6. D-Glyceraldehyde 3-phosphate <=> 3-Phospho-D-glyceroyl phosphate. D-Glyceraldehyde 3-phosphate + Orthophosphate + NAD+ <=> 3-Phospho-D-glyceroyl phosphate + NADH + H+ (R01061, EC 1.2.1.12). Catalysed by glyceraldehyde 3-phosphate dehydrogenase (phosphorylating): gapC (EC042_1547), gapA (EC042_1945).
7. 3-Phospho-D-glyceroyl phosphate <=> 3-Phospho-D-glycerate. ATP + 3-Phospho-D-glycerate <=> ADP + 3-Phospho-D-glyceroyl phosphate (R01512, EC 2.7.2.3). Catalysed by phosphoglycerate kinase: pgk (EC042_3135).
8. 3-Phospho-D-glycerate <=> 2-Phospho-D-glycerate. 2-Phospho-D-glycerate <=> 3-Phospho-D-glycerate (R01518, EC 5.4.2.11, 5.4.2.12). Catalysed by 2,3-bisphosphoglycerate-dependent phosphoglycerate mutase: gpmA (EC042_0775); 2,3-bisphosphoglycerate-independent phosphoglycerate mutase: gpmI (EC042_3922); 2,3-bisphosphoglycerate-dependent phosphoglycerate mutase: gpmB (EC042_4892).
9. 2-Phospho-D-glycerate <=> Phosphoenolpyruvate. 2-Phospho-D-glycerate <=> Phosphoenolpyruvate + H2O (R00658, EC 4.2.1.11). Catalysed by enolase 1/2/3: eno (EC042_2978).
10. Phosphoenolpyruvate <=> Pyruvate. ATP + Pyruvate <=> ADP + Phosphoenolpyruvate (R00200, EC 2.7.1.40). Catalysed by pyruvate kinase: pykF (EC042_1843), pykA (EC042_2021).

[Lysine biosynthesis, succinyl-DAP pathway, aspartate => lysine (module M00016, complete in this genome)]
1. L-Aspartate <=> 4-Phospho-L-aspartate. ATP + L-Aspartate <=> ADP + 4-Phospho-L-aspartate (R00480, EC 2.7.2.4). Catalysed by aspartate kinase: lysC (EC042_4393); bifunctional aspartokinase / homoserine dehydrogenase 1: thrA (EC042_0001); bifunctional aspartokinase / homoserine dehydrogenase 2: metL (EC042_4314).
2. 4-Phospho-L-aspartate <=> L-Aspartate 4-semialdehyde. L-Aspartate 4-semialdehyde + Orthophosphate + NADP+ <=> 4-Phospho-L-aspartate + NADPH + H+ (R02291, EC 1.2.1.11). Catalysed by aspartate-semialdehyde dehydrogenase: asd (EC042_3700).
3. L-Aspartate 4-semialdehyde <=> (2S,4S)-4-Hydroxy-2,3,4,5-tetrahydrodipicolinate. L-Aspartate 4-semialdehyde + Pyruvate <=> (2S,4S)-4-Hydroxy-2,3,4,5-tetrahydrodipicolinate + H2O (R10147, EC 4.3.3.7). Catalysed by 4-hydroxy-tetrahydrodipicolinate synthase: dapA (EC042_2679).
4. (2S,4S)-4-Hydroxy-2,3,4,5-tetrahydrodipicolinate <=> 2,3,4,5-Tetrahydrodipicolinate. 2,3,4,5-Tetrahydrodipicolinate + NAD+ + H2O <=> (2S,4S)-4-Hydroxy-2,3,4,5-tetrahydrodipicolinate + NADH + H+ (R04198, EC 1.17.1.8). Catalysed by 4-hydroxy-tetrahydrodipicolinate reductase: dapB (EC042_0033). Alternatively: 2,3,4,5-Tetrahydrodipicolinate + NADP+ + H2O <=> (2S,4S)-4-Hydroxy-2,3,4,5-tetrahydrodipicolinate + NADPH + H+ (R04199, EC 1.17.1.8). Catalysed by 4-hydroxy-tetrahydrodipicolinate reductase: dapB.
5. 2,3,4,5-Tetrahydrodipicolinate <=> N-Succinyl-2-L-amino-6-oxoheptanedioate. Succinyl-CoA + 2,3,4,5-Tetrahydrodipicolinate + H2O <=> CoA + N-Succinyl-2-L-amino-6-oxoheptanedioate (R04365, EC 2.3.1.117). Catalysed by 2,3,4,5-tetrahydropyridine-2,6-dicarboxylate N-succinyltransferase: dapD (EC042_0164).
6. N-Succinyl-2-L-amino-6-oxoheptanedioate <=> N-Succinyl-LL-2,6-diaminoheptanedioate. N-Succinyl-LL-2,6-diaminoheptanedioate + 2-Oxoglutarate <=> N-Succinyl-2-L-amino-6-oxoheptanedioate + L-Glutamate (R04475, EC 2.6.1.17). Catalysed by acetylornithine/N-succinyldiaminopimelate aminotransferase: argD (EC042_3622).
7. N-Succinyl-LL-2,6-diaminoheptanedioate <=> LL-2,6-Diaminoheptanedioate. N-Succinyl-LL-2,6-diaminoheptanedioate + H2O <=> Succinate + LL-2,6-Diaminoheptanedioate (R02734, EC 3.5.1.18). Catalysed by succinyl-diaminopimelate desuccinylase: dapE (EC042_2672).
8. LL-2,6-Diaminoheptanedioate <=> meso-2,6-Diaminoheptanedioate (R02735, EC 5.1.1.7). Catalysed by diaminopimelate epimerase: dapF (EC042_4189).
9. meso-2,6-Diaminoheptanedioate <=> L-Lysine. meso-2,6-Diaminoheptanedioate <=> L-Lysine + CO2 (R00451, EC 4.1.1.20). Catalysed by diaminopimelate decarboxylase: lysA (EC042_3036).

[Methionine biosynthesis, aspartate => homoserine => methionine (module M00017, complete in this genome)]
1. L-Aspartate <=> 4-Phospho-L-aspartate. Reaction R00480 (lysC, thrA, metL), as in step 1 of module M00016.
2. 4-Phospho-L-aspartate <=> L-Aspartate 4-semialdehyde. Reaction R02291 (asd), as in step 2 of module M00016.
3. L-Aspartate 4-semialdehyde <=> L-Homoserine. L-Homoserine + NAD+ <=> L-Aspartate 4-semialdehyde + NADH + H+ (R01773, EC 1.1.1.3). Catalysed by bifunctional aspartokinase / homoserine dehydrogenase 1: thrA; bifunctional aspartokinase / homoserine dehydrogenase 2: metL. Alternatively: L-Homoserine + NADP+ <=> L-Aspartate 4-semialdehyde + NADPH + H+ (R01775, EC 1.1.1.3). Catalysed by bifunctional aspartokinase / homoserine dehydrogenase 1: thrA; bifunctional aspartokinase / homoserine dehydrogenase 2: metL.
4. L-Homoserine <=> O-Succinyl-L-homoserine. Succinyl-CoA + L-Homoserine <=> CoA + O-Succinyl-L-homoserine (R01777, EC 2.3.1.46). Catalysed by homoserine O-succinyltransferase/O-acetyltransferase: metA (EC042_4375).
5. O-Succinyl-L-homoserine <=> L-Cystathionine. O-Succinyl-L-homoserine + L-Cysteine <=> L-Cystathionine + Succinate (R03260, EC 2.5.1.48). Catalysed by cystathionine gamma-synthase: metB (EC042_4313).
6. From the product of step 3: L-Homoserine <=> O-Phospho-L-homoserine. ATP + L-Homoserine <=> ADP + O-Phospho-L-homoserine (R01771, EC 2.7.1.39). Catalysed by homoserine kinase: thrB (EC042_0002).
7. O-Phospho-L-homoserine <=> L-Cystathionine. Reaction R13363. No gene is listed for this step.
8. L-Cystathionine <=> L-Homocysteine. L-Cystathionine + H2O <=> L-Homocysteine + Ammonia + Pyruvate (R01286, EC 4.4.1.13). Catalysed by cysteine-S-conjugate beta-lyase: metC (EC042_3297); cysteine-S-conjugate beta-lyase: malY (EC042_1790).
9. L-Homocysteine <=> L-Methionine. 5-Methyltetrahydrofolate + L-Homocysteine <=> Tetrahydrofolate + L-Methionine (R00946, EC 2.1.1.13). Catalysed by 5-methyltetrahydrofolate--homocysteine methyltransferase: metH (EC042_4381). Alternatively: 5-Methyltetrahydropteroyltri-L-glutamate + L-Homocysteine <=> Tetrahydropteroyltri-L-glutamate + L-Methionine (R04405, EC 2.1.1.14). Catalysed by 5-methyltetrahydropteroyltriglutamate--homocysteine methyltransferase: metE (EC042_4209).

[Pimeloyl-ACP biosynthesis, BioC-BioH pathway, malonyl-ACP => pimeloyl-ACP (module M00572, complete in this genome)]
1. Malonyl-[acyl-carrier protein] <=> Malonyl-[acp] methyl ester. S-Adenosyl-L-methionine + Malonyl-[acyl-carrier protein] <=> S-Adenosyl-L-homocysteine + Malonyl-[acp] methyl ester (R09543, EC 2.1.1.197). Catalysed by malonyl-CoA O-methyltransferase: bioC (EC042_0860).
2. Malonyl-[acp] methyl ester <=> 3-Ketoglutaryl-[acp] methyl ester. Malonyl-[acp] methyl ester + Malonyl-[acyl-carrier protein] <=> 3-Ketoglutaryl-[acp] methyl ester + CO2 + Acyl-carrier protein (R10115, EC 2.3.1.179, 2.3.1.41). Catalysed by 3-oxoacyl-[acyl-carrier-protein] synthase I: fabB, EC042_3751; 3-oxoacyl-[acyl-carrier-protein] synthase II: fabF, EC042_3754.
3. 3-Ketoglutaryl-[acp] methyl ester <=> 3-Hydroxyglutaryl-[acp] methyl ester. 3-Ketoglutaryl-[acp] methyl ester + NADPH + H+ <=> 3-Hydroxyglutaryl-[acp] methyl ester + NADP+ (R10116, EC 1.1.1.100). Catalysed by 3-oxoacyl-[acyl-carrier protein] reductase: fabG, EC042_3753.
4. 3-Hydroxyglutaryl-[acp] methyl ester <=> Enoylglutaryl-[acp] methyl ester. 3-Hydroxyglutaryl-[acp] methyl ester <=> Enoylglutaryl-[acp] methyl ester + H2O (R10117, EC 4.2.1.59). Catalysed by 3-hydroxyacyl-[acyl-carrier-protein] dehydratase: fabZ.
5. Enoylglutaryl-[acp] methyl ester <=> Glutaryl-[acp] methyl ester. Enoylglutaryl-[acp] methyl ester + NADPH + H+ <=> Glutaryl-[acp] methyl ester + NADP+ (R10118, EC 1.3.1.10). Catalysed by enoyl-[acyl-carrier protein] reductase I: fabI.
6. Glutaryl-[acp] methyl ester <=> 3-Ketopimeloyl-[acp] methyl ester. Glutaryl-[acp] methyl ester + Malonyl-[acyl-carrier protein] <=> 3-Ketopimeloyl-[acp] methyl ester + CO2 + Acyl-carrier protein (R10119, EC 2.3.1.179, 2.3.1.41). Catalysed by 3-oxoacyl-[acyl-carrier-protein] synthase I: fabB, EC042_3751; 3-oxoacyl-[acyl-carrier-protein] synthase II: fabF, EC042_3754.
7. 3-Ketopimeloyl-[acp] methyl ester <=> 3-Hydroxypimeloyl-[acp] methyl ester. 3-Ketopimeloyl-[acp] methyl ester + NADPH + H+ <=> 3-Hydroxypimeloyl-[acp] methyl ester + NADP+ (R10120, EC 1.1.1.100). Catalysed by 3-oxoacyl-[acyl-carrier protein] reductase: fabG, EC042_3753.
8. 3-Hydroxypimeloyl-[acp] methyl ester <=> Enoylpimeloyl-[acp] methyl ester. 3-Hydroxypimeloyl-[acp] methyl ester <=> Enoylpimeloyl-[acp] methyl ester + H2O (R10121, EC 4.2.1.59). Catalysed by 3-hydroxyacyl-[acyl-carrier-protein] dehydratase: fabZ.
9. Enoylpimeloyl-[acp] methyl ester <=> Pimeloyl-[acyl-carrier protein] methyl ester. Enoylpimeloyl-[acp] methyl ester + NADPH + H+ <=> Pimeloyl-[acyl-carrier protein] methyl ester + NADP+ (R10122, EC 1.3.1.10). Catalysed by enoyl-[acyl-carrier protein] reductase I: fabI.
10. Pimeloyl-[acyl-carrier protein] methyl ester <=> Pimeloyl-[acyl-carrier protein]. Pimeloyl-[acyl-carrier protein] methyl ester + H2O <=> Pimeloyl-[acyl-carrier protein] + Methanol (R09725, EC 3.1.1.85). Catalysed by pimeloyl-[acyl-carrier protein] methyl ester esterase: bioH (EC042_3673).

[Riboflavin biosynthesis, plants and bacteria, GTP => riboflavin/FMN/FAD (module M00125, complete in this genome)]
1. GTP <=> 2,5-Diamino-6-(5-phospho-D-ribosylamino)pyrimidin-4(3H)-one. GTP + 4 H2O <=> Formate + 2,5-Diamino-6-(5-phospho-D-ribosylamino)pyrimidin-4(3H)-one + 2 Orthophosphate (R00425, EC 3.5.4.25). Catalysed by GTP cyclohydrolase II: ribA (EC042_1402).
2. 2,5-Diamino-6-(5-phospho-D-ribosylamino)pyrimidin-4(3H)-one <=> 5-Amino-6-(5'-phosphoribosylamino)uracil. 2,5-Diamino-6-(5-phospho-D-ribosylamino)pyrimidin-4(3H)-one + H2O <=> 5-Amino-6-(5'-phosphoribosylamino)uracil + Ammonia (R03459, EC 3.5.4.26). Catalysed by diaminohydroxyphosphoribosylaminopyrimidine deaminase / 5-amino-6-(5-phosphoribosylamino)uracil reductase: ribD (EC042_0449).
3. 5-Amino-6-(5'-phosphoribosylamino)uracil <=> 5-Amino-6-(5'-phospho-D-ribitylamino)uracil. 5-Amino-6-(5'-phospho-D-ribitylamino)uracil + NADP+ <=> 5-Amino-6-(5'-phosphoribosylamino)uracil + NADPH + H+ (R03458, EC 1.1.1.193). Catalysed by diaminohydroxyphosphoribosylaminopyrimidine deaminase / 5-amino-6-(5-phosphoribosylamino)uracil reductase: ribD.
4. 5-Amino-6-(5'-phospho-D-ribitylamino)uracil <=> 5-Amino-6-(1-D-ribitylamino)uracil. 5-Amino-6-(5'-phospho-D-ribitylamino)uracil + H2O <=> 5-Amino-6-(1-D-ribitylamino)uracil + Orthophosphate (R07280, EC 3.1.3.104). Catalysed by FMN hydrolase / 5-amino-6-(5-phospho-D-ribitylamino)uracil phosphatase: EC042_0935; FMN hydrolase / 5-amino-6-(5-phospho-D-ribitylamino)uracil phosphatase: EC042_4192.
5. New starting compound: D-Ribulose 5-phosphate <=> L-3,4-Dihydroxybutan-2-one 4-phosphate. D-Ribulose 5-phosphate <=> L-3,4-Dihydroxybutan-2-one 4-phosphate + Formate (R07281, EC 4.1.99.12). Catalysed by 3,4-dihydroxy 2-butanone 4-phosphate synthase: ribB (EC042_3339).
6. 5-Amino-6-(1-D-ribitylamino)uracil + L-3,4-Dihydroxybutan-2-one 4-phosphate <=> 6,7-Dimethyl-8-(D-ribityl)lumazine. 5-Amino-6-(1-D-ribitylamino)uracil + L-3,4-Dihydroxybutan-2-one 4-phosphate <=> 6,7-Dimethyl-8-(D-ribityl)lumazine + 2 H2O + Orthophosphate (R04457, EC 2.5.1.78). Catalysed by 6,7-dimethyl-8-ribityllumazine synthase: ribH (EC042_0450).
7. 6,7-Dimethyl-8-(D-ribityl)lumazine <=> Riboflavin. 2 6,7-Dimethyl-8-(D-ribityl)lumazine <=> Riboflavin + 5-Amino-6-(1-D-ribitylamino)uracil (R00066, EC 2.5.1.9). Catalysed by riboflavin synthase: ribE (EC042_1831).
8. Riboflavin <=> FMN. ATP + Riboflavin <=> ADP + FMN (R00549, EC 2.7.1.26). Catalysed by riboflavin kinase / FMN adenylyltransferase: ribF (EC042_0027).
9. FMN <=> FAD. ATP + FMN <=> Diphosphate + FAD (R00161, EC 2.7.7.2). Catalysed by riboflavin kinase / FMN adenylyltransferase: ribF.

[Ubiquinone biosynthesis, prokaryotes, chorismate (+ polyprenyl-PP) => ubiquinol (module M00117, complete in this genome)]
1. Chorismate <=> 4-Hydroxybenzoate. 4-Hydroxybenzoate + Pyruvate <=> Chorismate (R01302, EC 4.1.3.40). Catalysed by chorismate lyase: ubiC (EC042_4408).
